Biosynthesis of secondary metabolites - Stenotrophomonas sp. LM091 (part 3 of 3)
KEGG pathway slm01110
Organism: Stenotrophomonas sp. LM091 (Prokaryotes > Bacteria > other Gammaproteobacteria > Stenotrophomonas)
Derived from the reference map by orthology, which does not show that the pathway is active here.

Further reactions:
* sn-Glycerol 3-phosphate <=> Glycerone phosphate. sn-Glycerol 3-phosphate + NAD+ <=> Glycerone phosphate + NADH + H+ (R00842, EC 1.1.1.94). Catalysed by glycerol-3-phosphate dehydrogenase (NAD(P)+): BIZ42_10230.
* sn-Glycerol 3-phosphate <=> Glycerone phosphate. sn-Glycerol 3-phosphate + NADP+ <=> Glycerone phosphate + NADPH + H+ (R00844, EC 1.1.1.94). Catalysed by glycerol-3-phosphate dehydrogenase (NAD(P)+): BIZ42_10230.
* sn-Glycerol 3-phosphate <=> Glycerone phosphate. sn-Glycerol 3-phosphate + FAD <=> Glycerone phosphate + FADH2 (R00848, EC 1.1.5.3). Catalysed by glycerol-3-phosphate dehydrogenase: BIZ42_07210.
* sn-Glycerol 3-phosphate <=> 1-Acyl-sn-glycerol 3-phosphate. sn-Glycerol 3-phosphate + Acyl-CoA <=> 1-Acyl-sn-glycerol 3-phosphate + CoA (R00851, EC 2.3.1.15). Catalysed by glycerol-3-phosphate O-acyltransferase: BIZ42_09895.
* D-Ribulose 5-phosphate <=> D-Xylulose 5-phosphate (R01529, EC 5.1.3.1). Catalysed by ribulose-phosphate 3-epimerase: BIZ42_08130.
* 2-Polyprenyl-6-methoxyphenol <=> 2-Polyprenyl-6-methoxy-1,4-benzoquinone. 2-Polyprenyl-6-methoxyphenol + Oxygen <=> 2-Polyprenyl-6-methoxy-1,4-benzoquinone + H2O (R08773, EC 1.14.13.-). Catalysed by 2-octaprenyl-6-methoxyphenol hydroxylase: BIZ42_12685.
* 2-Polyprenyl-6-methoxy-1,4-benzoquinone <=> 2-Polyprenyl-3-methyl-6-methoxy-1,4-benzoquinone. 2-Polyprenyl-6-methoxy-1,4-benzoquinone + S-Adenosyl-L-methionine <=> 2-Polyprenyl-3-methyl-6-methoxy-1,4-benzoquinone + S-Adenosyl-L-homocysteine (R08774). Catalysed by demethylmenaquinone methyltransferase / 2-methoxy-6-polyprenyl-1,4-benzoquinol methylase: BIZ42_06895.
* 2-Polyprenyl-3-methyl-6-methoxy-1,4-benzoquinone <=> 2-Polyprenyl-3-methyl-5-hydroxy-6-methoxy-1,4-benzoquinone. 2-Polyprenyl-3-methyl-6-methoxy-1,4-benzoquinone + Reduced acceptor + Oxygen <=> 2-Polyprenyl-3-methyl-5-hydroxy-6-methoxy-1,4-benzoquinone + Acceptor + H2O (R08775, EC 1.14.13.-). Catalysed by 3-demethoxyubiquinol 3-hydroxylase: BIZ42_12690; 3-demethoxyubiquinol 3-hydroxylase: BIZ42_08050.
* D-Fructose 6-phosphate <=> D-Fructose 1,6-bisphosphate. ATP + D-Fructose 6-phosphate <=> ADP + D-Fructose 1,6-bisphosphate (R00756, EC 2.7.1.11). Catalysed by ATP-dependent phosphofructokinase / diphosphate-dependent phosphofructokinase: BIZ42_05985.
* D-Fructose 1,6-bisphosphate <=> Glycerone phosphate + D-Glyceraldehyde 3-phosphate (R01068, EC 4.1.2.13). Catalysed by fructose-bisphosphate aldolase, class I: BIZ42_05610.
* D-Glyceraldehyde 3-phosphate <=> Glycerone phosphate (R01015, EC 5.3.1.1). Catalysed by triosephosphate isomerase (TIM): BIZ42_03820.
* D-Glyceraldehyde 3-phosphate <=> 3-Phospho-D-glyceroyl phosphate. D-Glyceraldehyde 3-phosphate + Orthophosphate + NAD+ <=> 3-Phospho-D-glyceroyl phosphate + NADH + H+ (R01061, EC 1.2.1.12). Catalysed by glyceraldehyde 3-phosphate dehydrogenase (phosphorylating): BIZ42_05640.
* D-Glyceraldehyde 3-phosphate + D-Fructose 6-phosphate <=> D-Erythrose 4-phosphate + D-Xylulose 5-phosphate. D-Fructose 6-phosphate + D-Glyceraldehyde 3-phosphate <=> D-Erythrose 4-phosphate + D-Xylulose 5-phosphate (R01067, EC 2.2.1.1). Catalysed by transketolase: BIZ42_05690.
* D-Glyceraldehyde 3-phosphate + Sedoheptulose 7-phosphate <=> D-Xylulose 5-phosphate + D-Ribose 5-phosphate. Sedoheptulose 7-phosphate + D-Glyceraldehyde 3-phosphate <=> D-Ribose 5-phosphate + D-Xylulose 5-phosphate (R01641, EC 2.2.1.1). Catalysed by transketolase: BIZ42_05690.
* D-Ribose 5-phosphate <=> 5-Phospho-alpha-D-ribose 1-diphosphate. ATP + D-Ribose 5-phosphate <=> AMP + 5-Phospho-alpha-D-ribose 1-diphosphate (R01049, EC 2.7.6.1). Catalysed by ribose-phosphate pyrophosphokinase: BIZ42_12910.
* D-Glyceraldehyde 3-phosphate + Sedoheptulose 7-phosphate <=> D-Erythrose 4-phosphate + D-Fructose 6-phosphate. Sedoheptulose 7-phosphate + D-Glyceraldehyde 3-phosphate <=> D-Erythrose 4-phosphate + D-Fructose 6-phosphate (R08575, EC 2.2.1.2). Catalysed by transaldolase: BIZ42_12725.
* D-Fructose 6-phosphate <=> D-Fructose 1,6-bisphosphate. D-Fructose 1,6-bisphosphate + H2O <=> D-Fructose 6-phosphate + Orthophosphate (R00762, EC 3.1.3.11). Catalysed by fructose-1,6-bisphosphatase I: BIZ42_09625.
* D-Fructose 6-phosphate <=> D-Fructose 1,6-bisphosphate. Diphosphate + D-Fructose 6-phosphate <=> Orthophosphate + D-Fructose 1,6-bisphosphate (R00764, EC 2.7.1.90). Catalysed by ATP-dependent phosphofructokinase / diphosphate-dependent phosphofructokinase: BIZ42_05985.
* 2-Oxoadipate <=> Glutaryl-CoA. 2-Oxoadipate + CoA + NAD+ <=> Glutaryl-CoA + CO2 + NADH + H+ (R01933, EC 1.2.1.-). Catalysed by dihydrolipoyl dehydrogenase: BIZ42_02255, BIZ42_02785, BIZ42_07185, BIZ42_17750; 2-oxoglutarate dehydrogenase E2 component (dihydrolipoamide succinyltransferase): BIZ42_02780.
* Glutaryl-CoA <=> Crotonoyl-CoA. Glutaryl-CoA + Electron-transferring flavoprotein <=> Crotonoyl-CoA + Reduced electron-transferring flavoprotein + CO2 (R02488, EC 1.3.8.6). Catalysed by glutaryl-CoA dehydrogenase: BIZ42_10260.
* Indole <=> L-Tryptophan. L-Serine + Indole <=> L-Tryptophan + H2O (R00674, EC 4.2.1.20). Catalysed by tryptophan synthase alpha chain: BIZ42_03850; tryptophan synthase beta chain: BIZ42_03860.
* S-Adenosyl-L-methionine <=> S-Adenosylmethioninamine. S-Adenosyl-L-methionine + H+ <=> S-Adenosylmethioninamine + CO2 (R00178, EC 4.1.1.50). Catalysed by S-adenosylmethionine decarboxylase: BIZ42_08060.
* Shikimate <=> 3-Dehydroshikimate. Shikimate + PQQ <=> 3-Dehydroshikimate + PQQH2 (R02415, EC 1.1.5.8). Catalysed by quinate dehydrogenase (quinone): BIZ42_17500.
* L-Arginine <=> Urea + L-Ornithine. L-Arginine + H2O <=> L-Ornithine + Urea (R00551, EC 3.5.3.1). Catalysed by arginase: BIZ42_10675.
* L-Arginine <=> Agmatine. L-Arginine <=> Agmatine + CO2 (R00566, EC 4.1.1.19). Catalysed by arginine decarboxylase: BIZ42_01460; arginine decarboxylase: BIZ42_08325.
* Prephenate <=> 3-(4-Hydroxyphenyl)pyruvate. Prephenate + NAD+ <=> 3-(4-Hydroxyphenyl)pyruvate + CO2 + NADH + H+ (R01728, EC 1.3.1.12). Catalysed by prephenate dehydrogenase: BIZ42_17320.
* Isocitrate <=> 2-Oxoglutarate. Isocitrate + NAD+ <=> 2-Oxoglutarate + CO2 + NADH + H+ (R00709, EC 1.1.1.41). Catalysed by isocitrate dehydrogenase (NAD+): BIZ42_13380.
* Isocitrate <=> Oxalosuccinate. Isocitrate + NADP+ <=> Oxalosuccinate + NADPH + H+ (R01899, EC 1.1.1.42). Catalysed by isocitrate dehydrogenase: BIZ42_07910.
* Oxalosuccinate <=> 2-Oxoglutarate. Oxalosuccinate <=> 2-Oxoglutarate + CO2 (R00268, EC 1.1.1.42). Catalysed by isocitrate dehydrogenase: BIZ42_07910.
* (S)-Malate <=> Oxaloacetate. (S)-Malate + Quinone <=> Oxaloacetate + Hydroquinone (R00361, EC 1.1.5.4). Catalysed by malate dehydrogenase (quinone): BIZ42_14585.
* (S)-Malate <=> Fumarate. (S)-Malate <=> Fumarate + H2O (R01082, EC 4.2.1.2). Catalysed by fumarate hydratase, class I: BIZ42_02890; fumarate hydratase, class II: aspA (BIZ42_02750).
* D-Glucose 1-phosphate <=> alpha-D-Glucose 6-phosphate (R00959, EC 5.4.2.2). Catalysed by phosphomannomutase / phosphoglucomutase: BIZ42_10995, BIZ42_11960.
* alpha-D-Glucose 6-phosphate <=> beta-D-Glucose 6-phosphate (R02739, EC 5.1.3.15, 5.3.1.9). Catalysed by glucose-6-phosphate 1-epimerase: BIZ42_09255; glucose-6-phosphate isomerase: BIZ42_16890.
* beta-D-Glucose 6-phosphate <=> D-Glucono-1,5-lactone 6-phosphate. beta-D-Glucose 6-phosphate + NADP+ <=> D-Glucono-1,5-lactone 6-phosphate + NADPH + H+ (R02736, EC 1.1.1.363, 1.1.1.49). Catalysed by glucose-6-phosphate 1-dehydrogenase: BIZ42_16950.
* D-Glucono-1,5-lactone 6-phosphate <=> 6-Phospho-D-gluconate. D-Glucono-1,5-lactone 6-phosphate + H2O <=> 6-Phospho-D-gluconate (R02035, EC 3.1.1.31). Catalysed by 6-phosphogluconolactonase: BIZ42_16940.
* 6-Phospho-D-gluconate <=> D-Ribulose 5-phosphate. 6-Phospho-D-gluconate + NADP+ <=> D-Ribulose 5-phosphate + CO2 + NADPH + H+ (R01528, EC 1.1.1.44). Catalysed by 6-phosphogluconate dehydrogenase: BIZ42_06775.
* 6-Phospho-D-gluconate <=> D-Ribulose 5-phosphate. 6-Phospho-D-gluconate + NAD+ <=> D-Ribulose 5-phosphate + CO2 + NADH + H+ (R10221, EC 1.1.1.343). Catalysed by 6-phosphogluconate dehydrogenase: BIZ42_06775.
* beta-D-Glucose 6-phosphate <=> D-Glucono-1,5-lactone 6-phosphate. beta-D-Glucose 6-phosphate + NAD+ <=> D-Glucono-1,5-lactone 6-phosphate + NADH + H+ (R10907, EC 1.1.1.363). Catalysed by glucose-6-phosphate 1-dehydrogenase: BIZ42_16950.
* alpha-D-Glucose 6-phosphate <=> beta-D-Fructose 6-phosphate (R02740, EC 5.3.1.9). Catalysed by glucose-6-phosphate isomerase: BIZ42_16890.
* alpha-D-Glucose 6-phosphate <=> D-Fructose 6-phosphate (R13199, EC 5.3.1.9). Catalysed by glucose-6-phosphate isomerase: BIZ42_16890.
* D-Glucose 1-phosphate <=> D-Glucose 6-phosphate (R08639, EC 5.4.2.2). Catalysed by phosphomannomutase / phosphoglucomutase: BIZ42_10995, BIZ42_11960.
* D-Glucose 6-phosphate <=> D-Glucose. ATP + D-Glucose <=> ADP + D-Glucose 6-phosphate (R00299, EC 2.7.1.2). Catalysed by glucokinase: BIZ42_06710, BIZ42_16945, BIZ42_18110.
* D-Glucose <=> D-Glucono-1,5-lactone. D-Glucose + Ubiquinone <=> D-Glucono-1,5-lactone + Ubiquinol (R06620, EC 1.1.5.2). Catalysed by quinoprotein glucose dehydrogenase: BIZ42_02495.
* D-Glucose 6-phosphate <=> D-Fructose 6-phosphate (R00771, EC 5.3.1.9). Catalysed by glucose-6-phosphate isomerase: BIZ42_16890.
* 1D-myo-Inositol 3-phosphate <=> myo-Inositol. 1D-myo-Inositol 3-phosphate + H2O <=> myo-Inositol + Orthophosphate (R01187, EC 3.1.3.25). Catalysed by myo-inositol-1(or 4)-monophosphatase: BIZ42_03380.
* Starch <=> D-Glucose 1-phosphate. Starch + Orthophosphate <=> Amylose + D-Glucose 1-phosphate (R02111, EC 2.4.1.1). Catalysed by 4-alpha-glucanotransferase: BIZ42_00750.
* alpha,alpha-Trehalose <=> D-Glucose. alpha,alpha-Trehalose + H2O <=> 2 D-Glucose (R00010, EC 3.2.1.28). Catalysed by alpha,alpha-trehalase: treA (BIZ42_14820).
* L-Homoserine <=> O-Succinyl-L-homoserine. Succinyl-CoA + L-Homoserine <=> CoA + O-Succinyl-L-homoserine (R01777, EC 2.3.1.46). Catalysed by homoserine O-acetyltransferase/O-succinyltransferase: BIZ42_03140, BIZ42_04875.
* O-Succinyl-L-homoserine <=> Succinate + L-Cystathionine. O-Succinyl-L-homoserine + L-Cysteine <=> L-Cystathionine + Succinate (R03260, EC 2.5.1.48). Catalysed by cystathionine gamma-synthase: BIZ42_04870.
* Succinate <=> Succinyl-CoA. ATP + Succinate + CoA <=> ADP + Orthophosphate + Succinyl-CoA (R00405, EC 6.2.1.5). Catalysed by succinyl-CoA synthetase alpha subunit: BIZ42_05425; succinyl-CoA synthetase beta subunit: BIZ42_05430.
* Succinate <=> Fumarate. Quinone + Succinate <=> Hydroquinone + Fumarate (R02164, EC 1.3.5.1). Catalysed by succinate dehydrogenase flavoprotein subunit: BIZ42_16975; succinate dehydrogenase iron-sulfur subunit: BIZ42_16980; succinate dehydrogenase cytochrome b subunit: BIZ42_16965; succinate dehydrogenase membrane anchor subunit: BIZ42_16970.
* Succinate <=> Succinyl-CoA. Succinyl-CoA + Acetate <=> Acetyl-CoA + Succinate (R10343, EC 2.8.3.18). Catalysed by succinyl-CoA:acetate CoA-transferase: BIZ42_11345.
* L-Threonine <=> 2-Oxobutanoate. L-Threonine <=> 2-Oxobutanoate + Ammonia (R00996, EC 4.3.1.19). Catalysed by threonine dehydratase: BIZ42_06125, BIZ42_08485.
* beta-Citronellol <=> (R)-(+)-Citronellal. beta-Citronellol + NAD+ <=> (R)-(+)-Citronellal + NADH + H+ (R10125, EC 1.1.1.-). Catalysed by citronellol/citronellal dehydrogenase: BIZ42_05950.
* Penicillin <=> 6-Aminopenicillanate. Penicillin + H2O <=> Carboxylate + 6-Aminopenicillanate (R02170, EC 3.5.1.11). Catalysed by penicillin G amidase: BIZ42_15515.
* Penicillin <=> Penicilloic acid. Penicillin + H2O <=> Penicilloic acid (R06363, EC 3.5.2.6). Catalysed by beta-lactamase class A: BIZ42_17780.
* Fe-coproporphyrin III <=> Coproporphyrin III. Fe-coproporphyrin III + 2 H+ <=> Coproporphyrin III + Fe2+ (R11329, EC 4.99.1.9). Catalysed by protoporphyrin/coproporphyrin ferrochelatase: BIZ42_09185.
* Aminofructose 6-phosphate <=> Iminoerythrose 4-phosphate. Aminofructose 6-phosphate + D-Ribose 5-phosphate <=> Iminoerythrose 4-phosphate + Sedoheptulose 7-phosphate (R06590, EC 2.2.1.1). Catalysed by transketolase: BIZ42_05690.
* AMP <=> ADP. ATP + AMP <=> 2 ADP (R00127, EC 2.7.4.3). Catalysed by adenylate kinase: BIZ42_05980.
* IMP <=> 1-(5'-Phosphoribosyl)-5-formamido-4-imidazolecarboxamide. IMP + H2O <=> 1-(5'-Phosphoribosyl)-5-formamido-4-imidazolecarboxamide (R01127, EC 3.5.4.10). Catalysed by phosphoribosylaminoimidazolecarboxamide formyltransferase / IMP cyclohydrolase: BIZ42_07785.
* IMP <=> Xanthosine 5'-phosphate. IMP + NAD+ + H2O <=> Xanthosine 5'-phosphate + NADH + H+ (R01130, EC 1.1.1.205). Catalysed by IMP dehydrogenase: BIZ42_17690.
* Xanthosine 5'-phosphate <=> Xanthine. Xanthosine 5'-phosphate + Diphosphate <=> Xanthine + 5-Phospho-alpha-D-ribose 1-diphosphate (R02142, EC 2.4.2.8). Catalysed by hypoxanthine phosphoribosyltransferase: BIZ42_04435.
* Xanthosine 5'-phosphate <=> Xanthosine. Xanthosine 5'-phosphate + H2O <=> Xanthosine + Orthophosphate (R02719, EC 3.1.3.5). Catalysed by 5'-nucleotidase: BIZ42_02620; 5'/3'-nucleotidase: BIZ42_16580.
* L-Asparagine <=> L-Aspartate. L-Asparagine + H2O <=> L-Aspartate + Ammonia (R00485, EC 3.5.1.1). Catalysed by L-asparaginase: BIZ42_12845; L-asparaginase / beta-aspartyl-peptidase: BIZ42_12940.
* L-Asparagine <=> L-Aspartate. ATP + L-Aspartate + L-Glutamine + H2O <=> AMP + Diphosphate + L-Asparagine + L-Glutamate (R00578, EC 6.3.5.4). Catalysed by asparagine synthase (glutamine-hydrolysing): BIZ42_02810.
* N-Acetylornithine <=> L-Ornithine. N-Acetylornithine + H2O <=> Acetate + L-Ornithine (R00669, EC 3.5.1.16). Catalysed by acetylornithine deacetylase: BIZ42_03280.
* Ethanol <=> Acetaldehyde. Ethanol + NADP+ <=> Acetaldehyde + NADPH + H+ (R00746, EC 1.1.1.2). Catalysed by alcohol dehydrogenase (NADP+): BIZ42_06555.
* Ethanol <=> Acetaldehyde. Ethanol + NAD+ <=> Acetaldehyde + NADH + H+ (R00754, EC 1.1.1.1). Catalysed by S-(hydroxymethyl)glutathione dehydrogenase / alcohol dehydrogenase: BIZ42_06535; alcohol dehydrogenase, propanol-preferring: BIZ42_09670.
* 5-Phosphoribosylamine <=> 5-Phospho-alpha-D-ribose 1-diphosphate. 5-Phosphoribosylamine + Diphosphate + L-Glutamate <=> L-Glutamine + 5-Phospho-alpha-D-ribose 1-diphosphate + H2O (R01072, EC 2.4.2.14). Catalysed by amidophosphoribosyltransferase: BIZ42_13310.
* L-Leucine <=> 4-Methyl-2-oxopentanoate. L-Leucine + H2O + NAD+ <=> 4-Methyl-2-oxopentanoate + Ammonia + NADH + H+ (R01088, EC 1.4.1.9). Catalysed by leucine dehydrogenase: BIZ42_04365.
* L-Leucine <=> 4-Methyl-2-oxopentanoate. L-Leucine + 2-Oxoglutarate <=> 4-Methyl-2-oxopentanoate + L-Glutamate (R01090, EC 2.6.1.42). Catalysed by branched-chain amino acid aminotransferase: BIZ42_12835.
* Butanoyl-CoA <=> Crotonoyl-CoA. Butanoyl-CoA + NAD+ <=> Crotonoyl-CoA + NADH + H+ (R01171, EC 1.3.1.44). Catalysed by enoyl-[acyl-carrier protein] reductase / trans-2-enoyl-CoA reductase (NAD+): BIZ42_17390.
* beta-D-Glucose <=> beta-D-Glucose 6-phosphate. ATP + beta-D-Glucose <=> ADP + beta-D-Glucose 6-phosphate (R01600, EC 2.7.1.2). Catalysed by glucokinase: BIZ42_06710, BIZ42_16945, BIZ42_18110.
* alpha-D-Glucose <=> alpha-D-Glucose 6-phosphate. ATP + alpha-D-Glucose <=> ADP + alpha-D-Glucose 6-phosphate (R01786, EC 2.7.1.2). Catalysed by glucokinase: BIZ42_06710, BIZ42_16945, BIZ42_18110.
* (S)-3-Hydroxybutanoyl-CoA <=> Acetoacetyl-CoA. (S)-3-Hydroxybutanoyl-CoA + NAD+ <=> Acetoacetyl-CoA + NADH + H+ (R01975, EC 1.1.1.35). Catalysed by 3-hydroxyacyl-CoA dehydrogenase / enoyl-CoA hydratase / 3-hydroxybutyryl-CoA epimerase: BIZ42_04515.
* N-Acetylornithine <=> N-Acetyl-L-glutamate 5-semialdehyde. N-Acetylornithine + 2-Oxoglutarate <=> N-Acetyl-L-glutamate 5-semialdehyde + L-Glutamate (R02283, EC 2.6.1.11). Catalysed by acetylornithine/N-succinyldiaminopimelate aminotransferase: BIZ42_05935.
* Prunasin <=> Mandelonitrile. Prunasin + H2O <=> Mandelonitrile + D-Glucose (R02558, EC 3.2.1.21). Catalysed by beta-glucosidase: BIZ42_01270, BIZ42_07870, BIZ42_11255, BIZ42_16895.
* Prunasin <=> Amygdalin. Prunasin + D-Glucose <=> Amygdalin + H2O (R02985, EC 3.2.1.21). Catalysed by beta-glucosidase: BIZ42_01270, BIZ42_07870, BIZ42_11255, BIZ42_16895.
* (S)-3-Hydroxybutanoyl-CoA <=> Crotonoyl-CoA. (S)-3-Hydroxybutanoyl-CoA <=> Crotonoyl-CoA + H2O (R03026, EC 4.2.1.150, 4.2.1.17). Catalysed by short-chain-enoyl-CoA hydratase: BIZ42_15695; 3-hydroxyacyl-CoA dehydrogenase / enoyl-CoA hydratase / 3-hydroxybutyryl-CoA epimerase: BIZ42_04515.
* Links (S)-2-Methylbutanoyl-CoA and CoA. (S)-2-Methylbutanoyl-CoA + Enzyme N6-(dihydrolipoyl)lysine <=> CoA + [Dihydrolipoyllysine-residue (2-methylpropanoyl)transferase] S-(2-methylbutanoyl)dihydrolipoyllysine (R03174, EC 2.3.1.168). Catalysed by 2-oxoisovalerate dehydrogenase E2 component (dihydrolipoyl transacylase): BIZ42_17755.
* 5-Phosphoribosylamine <=> 5'-Phosphoribosylglycinamide. ATP + 5-Phosphoribosylamine + Glycine <=> ADP + Orthophosphate + 5'-Phosphoribosylglycinamide (R04144, EC 6.3.4.13). Catalysed by phosphoribosylamine---glycine ligase: BIZ42_07795.
* 5'-Phosphoribosylglycinamide <=> 5'-Phosphoribosyl-N-formylglycinamide. 10-Formyltetrahydrofolate + 5'-Phosphoribosylglycinamide <=> Tetrahydrofolate + 5'-Phosphoribosyl-N-formylglycinamide (R04325, EC 2.1.2.2). Catalysed by phosphoribosylglycinamide formyltransferase 1: BIZ42_14165.
* 5'-Phosphoribosyl-N-formylglycinamide <=> 2-(Formamido)-N1-(5'-phosphoribosyl)acetamidine. ATP + 5'-Phosphoribosyl-N-formylglycinamide + L-Glutamine + H2O <=> ADP + Orthophosphate + 2-(Formamido)-N1-(5'-phosphoribosyl)acetamidine + L-Glutamate (R04463, EC 6.3.5.3). Catalysed by phosphoribosylformylglycinamidine synthase: BIZ42_12085.
* 2-(Formamido)-N1-(5'-phosphoribosyl)acetamidine <=> Aminoimidazole ribotide. ATP + 2-(Formamido)-N1-(5'-phosphoribosyl)acetamidine <=> ADP + Orthophosphate + Aminoimidazole ribotide (R04208, EC 6.3.3.1). Catalysed by phosphoribosylformylglycinamidine cyclo-ligase: BIZ42_14175.
* Aminoimidazole ribotide <=> 5-Carboxyamino-1-(5-phospho-D-ribosyl)imidazole. ATP + Aminoimidazole ribotide + HCO3- <=> ADP + Orthophosphate + 5-Carboxyamino-1-(5-phospho-D-ribosyl)imidazole (R07404, EC 6.3.4.18). Catalysed by 5-(carboxyamino)imidazole ribonucleotide synthase: BIZ42_15945.
* 5-Carboxyamino-1-(5-phospho-D-ribosyl)imidazole <=> 1-(5-Phospho-D-ribosyl)-5-amino-4-imidazolecarboxylate (R07405, EC 5.4.99.18). Catalysed by 5-(carboxyamino)imidazole ribonucleotide mutase: BIZ42_15940.
* 1-(5-Phospho-D-ribosyl)-5-amino-4-imidazolecarboxylate <=> 1-(5'-Phosphoribosyl)-5-amino-4-(N-succinocarboxamide)-imidazole. ATP + 1-(5-Phospho-D-ribosyl)-5-amino-4-imidazolecarboxylate + L-Aspartate <=> ADP + Orthophosphate + 1-(5'-Phosphoribosyl)-5-amino-4-(N-succinocarboxamide)-imidazole (R04591, EC 6.3.2.6). Catalysed by phosphoribosylaminoimidazole-succinocarboxamide synthase: BIZ42_08140.
* 1-(5'-Phosphoribosyl)-5-amino-4-(N-succinocarboxamide)-imidazole <=> 1-(5'-Phosphoribosyl)-5-amino-4-imidazolecarboxamide. 1-(5'-Phosphoribosyl)-5-amino-4-(N-succinocarboxamide)-imidazole <=> Fumarate + 1-(5'-Phosphoribosyl)-5-amino-4-imidazolecarboxamide (R04559, EC 4.3.2.2). Catalysed by adenylosuccinate lyase: BIZ42_02760.
* 1-(5'-Phosphoribosyl)-5-amino-4-imidazolecarboxamide <=> 1-(5'-Phosphoribosyl)-5-formamido-4-imidazolecarboxamide. 10-Formyltetrahydrofolate + 1-(5'-Phosphoribosyl)-5-amino-4-imidazolecarboxamide <=> Tetrahydrofolate + 1-(5'-Phosphoribosyl)-5-formamido-4-imidazolecarboxamide (R04560, EC 2.1.2.3). Catalysed by phosphoribosylaminoimidazolecarboxamide formyltransferase / IMP cyclohydrolase: BIZ42_07785.
* 5'-Phosphoribosylglycinamide <=> 5'-Phosphoribosyl-N-formylglycinamide. Formate + ATP + 5'-Phosphoribosylglycinamide <=> ADP + Orthophosphate + 5'-Phosphoribosyl-N-formylglycinamide (R06974, EC 6.3.1.21). Catalysed by phosphoribosylglycinamide formyltransferase 2: BIZ42_14715.
* (2S,3S)-3-Hydroxy-2-methylbutanoyl-CoA <=> 2-Methylacetoacetyl-CoA. (2S,3S)-3-Hydroxy-2-methylbutanoyl-CoA + NAD+ <=> 2-Methylacetoacetyl-CoA + NADH + H+ (R04203, EC 1.1.1.35). Catalysed by 3-hydroxyacyl-CoA dehydrogenase / enoyl-CoA hydratase / 3-hydroxybutyryl-CoA epimerase: BIZ42_04515.
* (2S,3S)-3-Hydroxy-2-methylbutanoyl-CoA <=> 2-Methylbut-2-enoyl-CoA. (2S,3S)-3-Hydroxy-2-methylbutanoyl-CoA <=> 2-Methylbut-2-enoyl-CoA + H2O (R04204, EC 4.2.1.17). Catalysed by 3-hydroxyacyl-CoA dehydrogenase / enoyl-CoA hydratase / 3-hydroxybutyryl-CoA epimerase: BIZ42_04515.
* 2-Octaprenyl-6-methoxy-1,4-benzoquinone <=> 2-Octaprenyl-3-methyl-6-methoxy-1,4-benzoquinone. 2-Octaprenyl-6-methoxy-1,4-benzoquinone + S-Adenosyl-L-methionine <=> 2-Octaprenyl-3-methyl-6-methoxy-1,4-benzoquinone + S-Adenosyl-L-homocysteine (R04990). Catalysed by demethylmenaquinone methyltransferase / 2-methoxy-6-polyprenyl-1,4-benzoquinol methylase: BIZ42_06895.
* 2-Octaprenyl-3-methyl-5-hydroxy-6-methoxy-1,4-benzoquinone <=> Ubiquinone-8. 2-Octaprenyl-3-methyl-5-hydroxy-6-methoxy-1,4-benzoquinone + S-Adenosyl-L-methionine <=> Ubiquinone-8 + S-Adenosyl-L-homocysteine (R05614, EC 2.1.1.64). Catalysed by 2-polyprenyl-6-hydroxyphenyl methylase / 3-demethylubiquinone-9 3-methyltransferase: BIZ42_03345.
* UDP-glucose <=> D-Glucose 1-phosphate. UTP + D-Glucose 1-phosphate <=> Diphosphate + UDP-glucose (R00289, EC 2.7.7.9). Catalysed by UTP--glucose-1-phosphate uridylyltransferase: BIZ42_17620.
* D-Fructose <=> D-Fructose 6-phosphate. ATP + D-Fructose <=> ADP + D-Fructose 6-phosphate (R00760, EC 2.7.1.4). Catalysed by fructokinase: BIZ42_18145.
* Sucrose <=> D-Fructose. Sucrose + H2O <=> D-Fructose + D-Glucose (R00801, EC 3.2.1.20). Catalysed by alpha-glucosidase: BIZ42_08405, BIZ42_14400, BIZ42_14410.
* UDP-glucose <=> alpha,alpha'-Trehalose 6-phosphate. UDP-glucose + alpha-D-Glucose 6-phosphate <=> UDP + alpha,alpha'-Trehalose 6-phosphate (R02737, EC 2.4.1.15). Catalysed by trehalose 6-phosphate synthase: BIZ42_05395.
* alpha,alpha'-Trehalose 6-phosphate <=> alpha,alpha-Trehalose. alpha,alpha'-Trehalose 6-phosphate + H2O <=> alpha,alpha-Trehalose + Orthophosphate (R02778, EC 3.1.3.12). Catalysed by trehalose 6-phosphate phosphatase: BIZ42_05385.
* (S)-3-Methyl-2-oxopentanoic acid + Enzyme N6-(lipoyl)lysine <=> [Dihydrolipoyllysine-residue (2-methylpropanoyl)transferase] S-(2-methylbutanoyl)dihydrolipoyllysine + CO2 (R04225, EC 1.2.4.4). Catalysed by 2-oxoisovalerate dehydrogenase E1 component subunit alpha: BIZ42_17765; 2-oxoisovalerate dehydrogenase E1 component subunit beta: BIZ42_17760; 2-oxoisovalerate dehydrogenase E1 component: BIZ42_02815.
* Enzyme N6-(dihydrolipoyl)lysine + NAD+ <=> Enzyme N6-(lipoyl)lysine + NADH + H+ (R07618, EC 1.8.1.4). Catalysed by dihydrolipoyl dehydrogenase: BIZ42_02255, BIZ42_02785, BIZ42_07185, BIZ42_17750.

Other genes on the map:
* BIZ42_17565: acyltransferase [K12251; EC 3.5.1.53]

Modules complete in this genome:
* Valine/isoleucine biosynthesis, pyruvate => valine / 2-oxobutanoate => isoleucine (M00019)
* Shikimate pathway, phosphoenolpyruvate + erythrose-4P => chorismate (M00022)
* Tryptophan biosynthesis, chorismate => tryptophan (M00023)
* Phenylalanine biosynthesis, chorismate => phenylpyruvate => phenylalanine (M00024)
* Riboflavin biosynthesis, plants and bacteria, GTP => riboflavin/FMN/FAD (M00125)
* Histidine biosynthesis, PRPP => histidine (M00026)
* Glyoxylate cycle (M00012)
* Pantothenate biosynthesis, valine/L-aspartate => pantothenate (M00119)
* Threonine biosynthesis, aspartate => homoserine => threonine (M00018)
* Leucine biosynthesis, 2-oxoisovalerate => 2-oxoisocaproate (M00432)
* dTDP-L-Rha biosynthesis, Glc-1P => dTDP-L-Rha (M00793)
